# Biosynthesis of nucleotide sugars - Staphylococcus ratti
KEGG pathway srai01250
Organism: Staphylococcus ratti (Prokaryotes > Bacteria > Bacilli > Staphylococcus)
Derived from the reference map by orthology, which does not show that the pathway is active here.
Class: Pathway map

[UDP-MurNAc biosynthesis, Fru-6P => UDP-MurNAc (module M00995, complete in this genome)]
1. D-Fructose 6-phosphate => D-Glucosamine 6-phosphate. L-Glutamine + D-Fructose 6-phosphate <=> L-Glutamate + D-Glucosamine 6-phosphate (R00768, EC 2.6.1.16). Catalysed by glutamine---fructose-6-phosphate transaminase (isomerizing): glmS (LN051_03045).
2. D-Glucosamine 6-phosphate => alpha-D-Glucosamine 1-phosphate. alpha-D-Glucosamine 1-phosphate <=> D-Glucosamine 6-phosphate (R02060, EC 5.4.2.10). Catalysed by phosphoglucosamine mutase: glmM (LN051_03040).
3. alpha-D-Glucosamine 1-phosphate => N-Acetyl-alpha-D-glucosamine 1-phosphate. Acetyl-CoA + alpha-D-Glucosamine 1-phosphate <=> CoA + N-Acetyl-alpha-D-glucosamine 1-phosphate (R05332, EC 2.3.1.157). Catalysed by bifunctional UDP-N-acetylglucosamine pyrophosphorylase / glucosamine-1-phosphate N-acetyltransferase: glmU (LN051_10570).
4. N-Acetyl-alpha-D-glucosamine 1-phosphate => UDP-N-acetyl-alpha-D-glucosamine. UTP + N-Acetyl-alpha-D-glucosamine 1-phosphate <=> Diphosphate + UDP-N-acetyl-alpha-D-glucosamine (R00416, EC 2.7.7.23). Catalysed by bifunctional UDP-N-acetylglucosamine pyrophosphorylase / glucosamine-1-phosphate N-acetyltransferase: glmU.
5. UDP-N-acetyl-alpha-D-glucosamine => UDP-N-acetyl-3-(1-carboxyvinyl)-D-glucosamine. Phosphoenolpyruvate + UDP-N-acetyl-alpha-D-glucosamine <=> UDP-N-acetyl-3-(1-carboxyvinyl)-D-glucosamine + Orthophosphate (R00660, EC 2.5.1.7). Catalysed by UDP-N-acetylglucosamine 1-carboxyvinyltransferase: LN051_03165, murA (LN051_03285).
6. UDP-N-acetyl-3-(1-carboxyvinyl)-D-glucosamine => UDP-N-acetylmuramate. UDP-N-acetylmuramate + NAD+ <=> UDP-N-acetyl-3-(1-carboxyvinyl)-D-glucosamine + NADH + H+ (R03191, EC 1.3.1.98). Catalysed by UDP-N-acetylmuramate dehydrogenase: LN051_09340. Alternatively: UDP-N-acetylmuramate + NADP+ <=> UDP-N-acetyl-3-(1-carboxyvinyl)-D-glucosamine + NADPH + H+ (R03192, EC 1.3.1.98). Catalysed by UDP-N-acetylmuramate dehydrogenase: LN051_09340.

[UDP-Glc biosynthesis, Glc => UDP-Glc (module M00549, complete in this genome)]
1. alpha-D-Glucose => alpha-D-Glucose 6-phosphate. ATP + alpha-D-Glucose <=> ADP + alpha-D-Glucose 6-phosphate (R01786, EC 2.7.1.2). Catalysed by glucokinase: LN051_05725.
2. alpha-D-Glucose 6-phosphate => D-Glucose 1-phosphate. D-Glucose 1-phosphate <=> alpha-D-Glucose 6-phosphate (R00959, EC 5.4.2.2). Catalysed by phosphoglucomutase: LN051_07975.
3. D-Glucose 1-phosphate => UDP-glucose. UTP + D-Glucose 1-phosphate <=> Diphosphate + UDP-glucose (R00289, EC 2.7.7.9). Catalysed by UTP--glucose-1-phosphate uridylyltransferase: galU (LN051_01995).

[UDP-ManNAcA biosynthesis, UDP-GlcNAc => UDP-ManNAcA (module M01014, complete in this genome)]
1. UDP-N-acetyl-alpha-D-glucosamine <=> UDP-N-acetyl-D-mannosamine (R00420, EC 5.1.3.14). Catalysed by UDP-N-acetylglucosamine 2-epimerase (non-hydrolysing): wecB (LN051_03230).
2. UDP-N-acetyl-D-mannosamine => UDP-N-acetyl-D-mannosaminouronate. UDP-N-acetyl-D-mannosamine + 2 NAD+ + H2O <=> UDP-N-acetyl-D-mannosaminouronate + 2 NADH + 2 H+ (R03317, EC 1.1.1.336). Catalysed by UDP-N-acetyl-D-mannosaminuronic acid dehydrogenase: LN051_07970.

[Further reactions]
* D-Fructose 6-phosphate <=> D-Mannose 6-phosphate. D-Mannose 6-phosphate <=> D-Fructose 6-phosphate (R00772, EC 5.3.1.8). Catalysed by mannose-6-phosphate isomerase: manA (LN051_03070).
* alpha-D-Glucose 6-phosphate <=> D-Fructose 6-phosphate (R13199, EC 5.3.1.9). Catalysed by glucose-6-phosphate isomerase: LN051_08420.
* D-Fructose => D-Fructose 6-phosphate. ATP + D-Fructose <=> ADP + D-Fructose 6-phosphate (R00760, EC 2.7.1.4). Catalysed by fructokinase: LN051_06560.

[Modules complete in this genome]
* UDP-Glc biosynthesis, Glc => UDP-Glc (M00549)
* UDP-GlcNAc biosynthesis, prokaryotes, Fru-6P => UDP-GlcNAc (M00909)
* UDP-MurNAc biosynthesis, Fru-6P => UDP-MurNAc (M00995)
* UDP-ManNAcA biosynthesis, UDP-GlcNAc => UDP-ManNAcA (M01014)
